One subsystem of EMBL GEMs Helicobacter cinaedi CCUG 18818 ATCC BAA 847, a genome-scale metabolic model of Helicobacter cinaedi CCUG 18818 ATCC BAA 847: 9 reactions and 6 genes.
The model file names no subsystems; reactions are grouped by the subsystem or pathway that their identifiers have in BiGG, VMH, KEGG or MetaCyc, so a group may be only a fragment of its pathway.

reaction | equation | compartment | EC | gene rule | PMID
Glycolaldehyde dehydrogenase | Glycolaldehyde + H2O + NAD+ => Glycolate + 2 H+ + NADH | cytosol | 1.2.1.21 | - | -
2-amino-4-hydroxy-6-hydroxymethyldihydropteridine diphosphokinase | ATP + 2 Amino 4 hydroxy 6 hydroxymethyl 7 8 dihydropteridine => AMP + H+ + 2 Amino 4 hydroxy 6 hydroxymethyl 7 8 dihydropteridine diphosphate | cytosol | - | WP_014667632.1 | -
Dihydropteroate synthase | 4-Aminobenzoate + 2 Amino 4 hydroxy 6 hydroxymethyl 7 8 dihydropteridine diphosphate => Dihydropteroate + Diphosphate | cytosol | 2.5.1.15 | WP_015453245.1 | -
Methylenetetrahydrofolate dehydrogenase (NADP) | 5,10-Methylenetetrahydrofolate + NADP+ <=> 5,10-Methenyltetrahydrofolate + NADPH | cytosol | 1.5.1.5 | WP_002956369.1 | -
Methenyltetrahydrofolate cyclohydrolase | H2O + 5,10-Methenyltetrahydrofolate <=> 10-Formyltetrahydrofolate + H+ | cytosol | 3.5.4.9 | WP_002956369.1 | -
Formyltetrahydrofolate deformylase | 10-Formyltetrahydrofolate + H2O => Formate + H+ + 5,6,7,8-Tetrahydrofolate | cytosol | 3.5.1.10 | WP_015453431.1 | -
Formate-tetrahydrofolate ligase | ATP + Formate + 5,6,7,8-Tetrahydrofolate => 10-Formyltetrahydrofolate + ADP + Phosphate | cytosol | 6.3.4.3 | WP_002956369.1 | -
5,10-methylenetetrahydrofolate reductase (NADH) | 2 H+ + 5,10-Methylenetetrahydrofolate + NADH => 5-Methyltetrahydrofolate + NAD+ | cytosol | 1.5.1.20 | WP_002955777.1 | -
5 10 methylenetetrahydrofolatereductase  NADPH | 2 H+ + 5,10-Methylenetetrahydrofolate + NADPH => 5-Methyltetrahydrofolate + NADP+ | cytosol | 1.5.1.20 | WP_002955623.1 | -

Genes: WP_015453245.1, WP_015453431.1, WP_002956369.1, WP_014667632.1, WP_002955777.1, WP_002955623.1

Subsystem: Folate Metabolism